A KEGG organism pathway
Organism: Blautia sp. SC05B48 (Prokaryotes > Bacteria > Clostridia > Blautia)
Projected from a reference pathway through KEGG orthologs, so not all of it need apply to this organism.

## Reaction sequence 1 (genes listed for only part of it)
Step 1: IMP => Xanthosine 5'-phosphate. IMP + NAD+ + H2O <=> Xanthosine 5'-phosphate + NADH + H+ (R01130, EC 1.1.1.205). Catalysed by IMP dehydrogenase: guaB (EYS05_12125).
Step 2: Xanthosine 5'-phosphate => GMP. ATP + Xanthosine 5'-phosphate + Ammonia <=> AMP + Diphosphate + GMP (R01230, EC 6.3.5.2). Catalysed by GMP synthase (glutamine-hydrolysing): guaA (EYS05_04550). Alternatively: ATP + Xanthosine 5'-phosphate + L-Glutamine + H2O <=> AMP + Diphosphate + GMP + L-Glutamate (R01231, EC 6.3.5.2). Catalysed by GMP synthase (glutamine-hydrolysing): guaA.
Step 3: GMP <=> GDP. ATP + GMP <=> ADP + GDP (R00332, EC 2.7.4.8). Catalysed by guanylate kinase: EYS05_06690, EYS05_16245.
Step 4: GDP <=> GTP. Reaction R00330. No gene is listed for this step.

## Reaction sequence 2 (genes listed for only part of it)
Step 1: AMP => IMP. Reaction R00181. No gene is listed for this step.
Step 2: IMP => Inosine. IMP + H2O <=> Inosine + Orthophosphate (R01126, EC 3.1.3.5). Catalysed by 5'-nucleotidase: EYS05_11300.
Step 3: From the substrate of step 1: AMP => Adenosine. AMP + H2O <=> Adenosine + Orthophosphate (R00183, EC 3.1.3.5). Catalysed by 5'-nucleotidase: EYS05_11300.
Step 4: Adenosine => Inosine. Adenosine + H2O <=> Inosine + Ammonia (R01560, EC 3.5.4.4). Catalysed by adenosine deaminase: add (EYS05_15465); purine-nucleoside/S-methyl-5'-thioadenosine phosphorylase / adenosine deaminase: pgeF (EYS05_16790).
Step 5: Inosine <=> Hypoxanthine. Inosine + Orthophosphate <=> Hypoxanthine + alpha-D-Ribose 1-phosphate (R01863, EC 2.4.2.1). Catalysed by purine-nucleoside phosphorylase: EYS05_07315; purine-nucleoside/S-methyl-5'-thioadenosine phosphorylase / adenosine deaminase: pgeF.
Step 6: Hypoxanthine => Xanthine. Reaction R01768 or R01769. No gene is listed for this step.
Step 7: Xanthine => Urate. Reaction R02103 or R02107. No gene is listed for this step.

## Reaction sequence 3 (genes listed for only part of it)
Step 1: IMP => N6-(1,2-Dicarboxyethyl)-AMP. GTP + IMP + L-Aspartate <=> GDP + Orthophosphate + N6-(1,2-Dicarboxyethyl)-AMP (R01135, EC 6.3.4.4). Catalysed by adenylosuccinate synthase: EYS05_11500.
Step 2: N6-(1,2-Dicarboxyethyl)-AMP => AMP. N6-(1,2-Dicarboxyethyl)-AMP <=> Fumarate + AMP (R01083, EC 4.3.2.2). Catalysed by adenylosuccinate lyase: EYS05_11495.
Step 3: AMP <=> ADP. ATP + AMP <=> 2 ADP (R00127, EC 2.7.4.3). Catalysed by adenylate kinase: EYS05_10680.
Step 4: ADP <=> ATP. Reaction R00331. No gene is listed for this step.

## Reaction sequence 4 (genes listed for only part of it)
Step 1: UMP <=> UDP. ATP + UMP <=> ADP + UDP (R00158, EC 2.7.4.22). Catalysed by uridylate kinase: pyrH (EYS05_17105).
Step 2: UDP <=> UTP. Reaction R00156. No gene is listed for this step.
Step 3: UTP => CTP. ATP + UTP + Ammonia <=> ADP + Orthophosphate + CTP (R00571, EC 6.3.4.2). Catalysed by CTP synthase: EYS05_00735. Alternatively: ATP + UTP + L-Glutamine + H2O <=> ADP + Orthophosphate + CTP + L-Glutamate (R00573, EC 6.3.4.2). Catalysed by CTP synthase: EYS05_00735.
Step 4: CTP <=> CDP. Reaction R00570. No gene is listed for this step.

## Reaction sequence 5 (genes listed for only part of it)
Step 1: UDP <=> dUDP. Reaction R02018. No gene is listed for this step.
Step 2: dUDP <=> dUTP. Reaction R02331. No gene is listed for this step.
Step 3: dUTP => dUMP. dUTP + H2O <=> dUMP + Diphosphate (R02100, EC 3.6.1.23). Catalysed by dUTP diphosphatase: EYS05_00375.
Step 4: dUMP => dTMP. dUMP + 5,10-Methylenetetrahydrofolate <=> Dihydrofolate + dTMP (R02101, EC 2.1.1.45). Catalysed by thymidylate synthase: thyA (EYS05_12040).
Step 5: dTMP => dTDP. ATP + dTMP <=> ADP + dTDP (R02094, EC 2.7.4.9). Catalysed by dTMP kinase: tmk (EYS05_12245).
Step 6: dTDP <=> dTTP. Reaction R02093. No gene is listed for this step.

## Reaction sequence 6 (genes listed for only part of it)
Step 1: GMP => Guanosine. GMP + H2O <=> Guanosine + Orthophosphate (R01227, EC 3.1.3.5). Catalysed by 5'-nucleotidase: EYS05_11300.
Step 2: Guanosine <=> Guanine. Guanosine + Orthophosphate <=> Guanine + alpha-D-Ribose 1-phosphate (R02147, EC 2.4.2.1). Catalysed by purine-nucleoside phosphorylase: EYS05_07315; purine-nucleoside/S-methyl-5'-thioadenosine phosphorylase / adenosine deaminase: pgeF.
Step 3: Guanine => Xanthine. Reaction R01676. No gene is listed for this step.
Step 4: Xanthine => Urate. Reaction R02103 or R02107. No gene is listed for this step.

## Further reactions
- Adenine <=> AMP. AMP + Diphosphate <=> Adenine + 5-Phospho-alpha-D-ribose 1-diphosphate (R00190, EC 2.4.2.7). Catalysed by adenine phosphoribosyltransferase: EYS05_13750.
- Adenine => Hypoxanthine. Adenine + H2O <=> Hypoxanthine + Ammonia (R01244, EC 3.5.4.2). Catalysed by adenine deaminase: EYS05_12780.
- Hypoxanthine => IMP. IMP + Diphosphate <=> Hypoxanthine + 5-Phospho-alpha-D-ribose 1-diphosphate (R01132, EC 2.4.2.8). Catalysed by hypoxanthine phosphoribosyltransferase: hpt (EYS05_11615).
- dGTP => Deoxyguanosine. dGTP + H2O <=> Deoxyguanosine + Triphosphate (R01856, EC 3.1.5.1). Catalysed by dGTPase: EYS05_00655.
- dGMP => Deoxyguanosine. dGMP + H2O <=> Deoxyguanosine + Orthophosphate (R01968, EC 3.1.3.5). Catalysed by 5'-nucleotidase: EYS05_11300.
- Deoxyguanosine <=> Guanine. Deoxyguanosine + Orthophosphate <=> Guanine + 2-Deoxy-D-ribose 1-phosphate (R01969, EC 2.4.2.1). Catalysed by purine-nucleoside phosphorylase: EYS05_07315.
- Guanine => GMP. GMP + Diphosphate <=> Guanine + 5-Phospho-alpha-D-ribose 1-diphosphate (R01229, EC 2.4.2.22, 2.4.2.8). Catalysed by hypoxanthine phosphoribosyltransferase: hpt; xanthine phosphoribosyltransferase: EYS05_10770.
- dGMP <=> dGDP. ATP + dGMP <=> ADP + dGDP (R02090, EC 2.7.4.8). Catalysed by guanylate kinase: EYS05_06690, EYS05_16245.
- Uracil => UMP. UMP + Diphosphate <=> Uracil + 5-Phospho-alpha-D-ribose 1-diphosphate (R00966, EC 2.4.2.9). Catalysed by uracil phosphoribosyltransferase: EYS05_08235.
- UMP => Uridine. UMP + H2O <=> Uridine + Orthophosphate (R00963, EC 3.1.3.5). Catalysed by 5'-nucleotidase: EYS05_11300.
- Uridine => UMP. ATP + Uridine <=> ADP + UMP (R00964, EC 2.7.1.48). Catalysed by uridine kinase: EYS05_00630, EYS05_09080.
- Uridine => UMP. GTP + Uridine <=> GDP + UMP (R00968, EC 2.7.1.48). Catalysed by uridine kinase: EYS05_00630, EYS05_09080.
- Uridine <=> Uracil. Uridine + Orthophosphate <=> Uracil + alpha-D-Ribose 1-phosphate (R01876, EC 2.4.2.3). Catalysed by uridine phosphorylase: udp (EYS05_11965).
- CMP => Cytidine. CMP + H2O <=> Cytidine + Orthophosphate (R00511, EC 3.1.3.5). Catalysed by 5'-nucleotidase: EYS05_11300.
- Cytidine => CMP. ATP + Cytidine <=> ADP + CMP (R00513, EC 2.7.1.48). Catalysed by uridine kinase: EYS05_00630, EYS05_09080.
- CMP <=> CDP. ATP + CMP <=> ADP + CDP (R00512, EC 2.7.4.25). Catalysed by CMP/dCMP kinase: EYS05_14170, EYS05_15050.
- Cytidine => CMP. GTP + Cytidine <=> GDP + CMP (R00517, EC 2.7.1.48). Catalysed by uridine kinase: EYS05_00630, EYS05_09080.
- Cytidine => Uridine. Cytidine + H2O <=> Uridine + Ammonia (R01878, EC 3.5.4.5). Catalysed by cytidine deaminase: EYS05_11970.
- dCMP => dUMP. dCMP + H2O <=> dUMP + Ammonia (R01663, EC 3.5.4.12). Catalysed by dCMP deaminase: EYS05_01225.
- dUMP => dUDP. ATP + dUMP <=> ADP + dUDP (R02098, EC 2.7.4.9). Catalysed by dTMP kinase: tmk.
- dUMP => Deoxyuridine. dUMP + H2O <=> Deoxyuridine + Orthophosphate (R02102, EC 3.1.3.5). Catalysed by 5'-nucleotidase: EYS05_11300.
- dCMP => Deoxycytidine. dCMP + H2O <=> Deoxycytidine + Orthophosphate (R01664, EC 3.1.3.5). Catalysed by 5'-nucleotidase: EYS05_11300.
- dCMP <=> dCDP. ATP + dCMP <=> ADP + dCDP (R01665, EC 2.7.4.25). Catalysed by CMP/dCMP kinase: EYS05_14170, EYS05_15050.
- Deoxycytidine => Deoxyuridine. Deoxycytidine + H2O <=> Deoxyuridine + Ammonia (R02485, EC 3.5.4.5). Catalysed by cytidine deaminase: EYS05_11970.
- dTMP => Thymidine. dTMP + H2O <=> Thymidine + Orthophosphate (R01569, EC 3.1.3.5). Catalysed by 5'-nucleotidase: EYS05_11300.
- dTTP => dTMP. dTTP + H2O <=> dTMP + Diphosphate (R11323, EC 3.6.1.-). Catalysed by nucleoside triphosphate pyrophosphatase: maf (EYS05_00115).
- Adenosine <=> Adenine. Adenosine + Orthophosphate <=> Adenine + alpha-D-Ribose 1-phosphate (R01561, EC 2.4.2.1). Catalysed by purine-nucleoside phosphorylase: EYS05_07315; purine-nucleoside/S-methyl-5'-thioadenosine phosphorylase / adenosine deaminase: pgeF.
- Xanthine => Xanthosine 5'-phosphate. Xanthosine 5'-phosphate + Diphosphate <=> Xanthine + 5-Phospho-alpha-D-ribose 1-diphosphate (R02142, EC 2.4.2.22, 2.4.2.8). Catalysed by hypoxanthine phosphoribosyltransferase: hpt; xanthine phosphoribosyltransferase: EYS05_10770.
- Xanthosine 5'-phosphate => Xanthosine. Xanthosine 5'-phosphate + H2O <=> Xanthosine + Orthophosphate (R02719, EC 3.1.3.5). Catalysed by 5'-nucleotidase: EYS05_11300.
- Xanthosine <=> Xanthine. Xanthosine + Orthophosphate <=> Xanthine + alpha-D-Ribose 1-phosphate (R02297, EC 2.4.2.1). Catalysed by purine-nucleoside phosphorylase: EYS05_07315.
- ATP => ADP. ATP + H2O <=> ADP + Orthophosphate (R00086, EC 3.6.1.15). Catalysed by nucleoside-triphosphatase: EYS05_07690.
- ATP => dATP. ATP + Formate <=> dATP + CO2 + H2O (R11634, EC 1.1.98.6). Catalysed by ribonucleoside-triphosphate reductase (formate): EYS05_09250, nrdD (EYS05_09305).
- GTP => dGTP. GTP + Formate <=> dGTP + CO2 + H2O (R11633, EC 1.1.98.6). Catalysed by ribonucleoside-triphosphate reductase (formate): EYS05_09250, nrdD.
- UTP => UMP. UTP + H2O <=> UMP + Diphosphate (R00662, EC 3.6.1.-). Catalysed by nucleoside triphosphate pyrophosphatase: maf.
- UTP => dUTP. UTP + Formate <=> dUTP + CO2 + H2O (R11635, EC 1.1.98.6). Catalysed by ribonucleoside-triphosphate reductase (formate): EYS05_09250, nrdD.
- CTP => CMP. CTP + H2O <=> CMP + Diphosphate (R00515, EC 3.6.1.-). Catalysed by nucleoside triphosphate pyrophosphatase: maf.
- CTP => dCTP. CTP + Formate <=> dCTP + CO2 + H2O (R11636, EC 1.1.98.6). Catalysed by ribonucleoside-triphosphate reductase (formate): EYS05_09250, nrdD.
- XTP => Xanthosine 5'-phosphate. XTP + H2O <=> Xanthosine 5'-phosphate + Diphosphate (R02720, EC 3.6.1.66). Catalysed by XTP/dITP diphosphohydrolase: EYS05_09875.
- dITP => 2'-Deoxyinosine 5'-phosphate. dITP + H2O <=> 2'-Deoxyinosine 5'-phosphate + Diphosphate (R03531, EC 3.6.1.66). Catalysed by XTP/dITP diphosphohydrolase: EYS05_09875.
- 2'-Deoxyinosine 5'-phosphate => Deoxyinosine. 2'-Deoxyinosine 5'-phosphate + H2O <=> Deoxyinosine + Orthophosphate (R12958, EC 3.1.3.5). Catalysed by 5'-nucleotidase: EYS05_11300.
- Deoxyinosine <=> Hypoxanthine. Deoxyinosine + Orthophosphate <=> Hypoxanthine + 2-Deoxy-D-ribose 1-phosphate (R02748, EC 2.4.2.1). Catalysed by purine-nucleoside phosphorylase: EYS05_07315.
- dAMP <=> dADP. ATP + dAMP <=> ADP + dADP (R01547, EC 2.7.4.3). Catalysed by adenylate kinase: EYS05_10680.
- dAMP => Deoxyadenosine. dAMP + H2O <=> Deoxyadenosine + Orthophosphate (R02088, EC 3.1.3.5). Catalysed by 5'-nucleotidase: EYS05_11300.
- Deoxyadenosine => Deoxyinosine. Deoxyadenosine + H2O <=> Deoxyinosine + Ammonia (R02556, EC 3.5.4.4). Catalysed by adenosine deaminase: add.
- Deoxyadenosine <=> Adenine. Deoxyadenosine + Orthophosphate <=> Adenine + 2-Deoxy-D-ribose 1-phosphate (R02557, EC 2.4.2.1). Catalysed by purine-nucleoside phosphorylase: EYS05_07315.

This pathway is Nucleotide metabolism - Blautia sp. SC05B48.
KEGG pathway blab01232
Class: Pathway map
